De Novo Triacylglycerol Biosynthesis TG(20:1(11Z)/22:4(7Z,10Z,13Z,16Z)/22:5(4Z,7Z,10Z,13Z,16Z)) (SMP0067704, PW068714)

Organism: Mus musculus
Category: Metabolic

Description
A triglyceride (TG, triacylglycerol, TAG, or triacylglyceride) is an ester derived from glycerol and three fatty acids. Triglycerides are the main constituents of body fat in humans and other animals, as well as vegetable fat. They are also present in the blood to enable the bidirectional transference of adipose fat and blood glucose from the liver, and are a major component of human skin oils (Wikipedia). De novo biosynthesis of triglycerides is also known as the phosphatidic acid pathway, and it is mainly associated with the liver and adipose tissue. All membrane-localized enzymes are coloured dark green in the image. First, dihydroxyacetone phosphate (or glycerone phosphate) from glycolysis is used by the cytosolic enzyme glycerol-3-phosphate dehydrogenase [NAD(+)] to synthesize sn-glycerol 3-phosphate. Second, the mitochondrial outer membrane enzyme glycerol-3-phosphate acyltransferase esterifies an acyl-group to the sn-1 position of sn-glycerol 3-phosphate to form 1-acyl-sn-glycerol 3-phosphate (lysophosphatidic acid or LPA). The next three steps are localized to the endoplasmic reticulum membrane. The enzyme 1-acyl-sn-glycerol-3-phosphate acyltransferase converts LPA into phosphatidic acid (1,2-diacyl-sn-glycerol 3-phosphate) by esterifying an acyl-group to the sn-2 position of the glycerol backbone. Next, magnesium-dependent phosphatidate phosphatase catalyzes the conversion of phosphatidic acid into diacylglycerol. Last, the enzyme diacylglycerol O-acyltransferase synthesizes triacylglycerol from diacylglycerol and a fatty acyl-CoA.

Reactions and transport
1. NADH + Dihydroxyacetone phosphate + Hydrogen Ion => NAD + Glycerol 3-phosphate; catalyst: Glycerol-3-phosphate dehydrogenase [NAD(+)], cytoplasmic (Gpd1)
2. Gondoyl-CoA + Glycerol 3-phosphate => Coenzyme A + LPA(20:1(11Z)/0:0); catalyst: Glycerol-3-phosphate acyltransferase 1, mitochondrial (Gpam)
3. Transport: LPA(20:1(11Z)/0:0) [Mitochondrial Outer Membrane] => LPA(20:1(11Z)/0:0) [Endoplasmic Reticulum Membrane]
4. LPA(20:1(11Z)/0:0) + Adrenoyl-CoA => Coenzyme A + PA(20:1(11Z)/22:4(7Z,10Z,13Z,16Z)); catalyst: 1-acyl-sn-glycerol-3-phosphate acyltransferase beta (Agpat2)
5. Water + PA(20:1(11Z)/22:4(7Z,10Z,13Z,16Z)) => Phosphate + DG(20:1(11Z)/22:4(7Z,10Z,13Z,16Z)/0:0); catalyst: Phosphatidate phosphatase LPIN1 (Lpin1)
6. Osbondoyl-CoA + DG(20:1(11Z)/22:4(7Z,10Z,13Z,16Z)/0:0) => Coenzyme A + TG(20:1(11Z)/22:4(7Z,10Z,13Z,16Z)/22:5(4Z,7Z,10Z,13Z,16Z)); catalyst: Diacylglycerol O-acyltransferase 1 (Dgat1)

Linked pathways
Glycolysis via Dihydroxyacetone phosphate

Proteins
Diacylglycerol O-acyltransferase 1 (Dgat1, Q9Z2A7); Glycerol-3-phosphate acyltransferase 1, mitochondrial (Gpam, Q61586); Phosphatidate phosphatase LPIN1 (Lpin1, Q91ZP3); 1-acyl-sn-glycerol-3-phosphate acyltransferase beta (Agpat2, Q8K3K7); Glycerol-3-phosphate dehydrogenase [NAD(+)], cytoplasmic (Gpd1, P13707)

Metabolites
Adrenoyl-CoA; Coenzyme A; DG(20:1(11Z)/22:4(7Z,10Z,13Z,16Z)/0:0); Dihydroxyacetone phosphate; Glycerol 3-phosphate; Gondoyl-CoA; Hydrogen Ion; LPA(20:1(11Z)/0:0); NAD; NADH; Osbondoyl-CoA; PA(20:1(11Z)/22:4(7Z,10Z,13Z,16Z)); Phosphate; TG(20:1(11Z)/22:4(7Z,10Z,13Z,16Z)/22:5(4Z,7Z,10Z,13Z,16Z)); Water